AGORA2 Escherichia coli Nissle 1917: Thiamine metabolism
Organism: Escherichia coli Nissle 1917
15 reactions and 23 genes.

- 5-amino-1-(5-phospho-D-ribosyl)imidazole + Water => 4-Amino-5-hydroxymethyl-2-methylpyrimidine + glycolaldehyde + 0.5 O2 + hydrogenphosphate in the cytosol. 4-amino-5-hydroxymethyl-2-methylpyrimidine synthetase, encoded by ECOLIN_RS23040.
- 4-Amino-5-hydroxymethyl-2-methylpyrimidine + ATP => 4-Amino-2-methyl-5-phosphomethylpyrimidine + ADP + proton in the cytosol. hydroxymethylpyrimidine kinase (ATP) (EC 2.7.1.49), encoded by ECOLIN_RS12335.
- 4-Amino-2-methyl-5-phosphomethylpyrimidine + ATP => 2-Methyl-4-amino-5-hydroxymethylpyrimidine diphosphate + ADP in the cytosol. phosphomethylpyrimidine kinase (EC 2.7.4.7), encoded by 316435.3.4372_18.peg.
- 2-Methyl-4-amino-5-hydroxymethylpyrimidine diphosphate + 4-Methyl-5-(2-phosphoethyl)-thiazole + proton => Diphosphate + Thiamin monophosphate in the cytosol. thiamine-phosphate diphosphorylase (EC 2.5.1.3), encoded by ECOLIN_RS23035.
- Water + Thiamin monophosphate => hydrogenphosphate + Thiamin in the cytosol. Thiamin Phosphatase (EC 3.1.3.1, 3.1.3.100, 3.1.3.2), encoded by WP_001298457.1.
- ATP + Thiamin => ADP + proton + Thiamin monophosphate in the cytosol. thiamine kinase (EC 2.7.1.89), encoded by WP_001116601.1 or ECOLIN_RS06385.
- ATP + Thiamin monophosphate => ADP + Thiamine diphosphate in the cytosol. thiamine-phosphate kinase (EC 2.7.4.16), encoded by ECOLIN_RS02520 or WP_000742109.1.
- 2-Methyl-4-amino-5-hydroxymethylpyrimidine diphosphate + 4-Methyl-5-[2-(phosphonooxy)ethyl]-1,3-thiazole-2-carboxylate + 2 proton <=> Carbon dioxide + Diphosphate + Thiamin monophosphate in the cytosol. Thiamine-phosphate diphosphorylase, encoded by 316435.3.3939_5.peg.
- Water + Thiamin => 4-Amino-5-hydroxymethyl-2-methylpyrimidine + 4-Methyl-5-(2-hydroxyethyl)-thiazole + proton in the cytosol. thiaminase (EC 3.5.99.2), encoded by ECOLIN_RS03620 or WP_000766877.1 or WP_001237080.1.
- 4-Methyl-5-(2-hydroxyethyl)-thiazole + ATP => 4-Methyl-5-(2-phosphoethyl)-thiazole + ADP + proton in the cytosol. hydroxyethylthiazole kinase (EC 2.7.1.50), encoded by ECOLIN_RS12340 or WP_001195613.1.
- 5-amino-1-(5-phospho-D-ribosyl)imidazole + Water + Nicotinamide adenine dinucleotide => 4-Amino-2-methyl-5-phosphomethylpyrimidine + 2 Formate + 3 proton + Nicotinamide adenine dinucleotide - reduced in the cytosol. 4-amino-2-methyl-5-phosphomethylpyrimidine synthetase, no gene assigned.
- 5-amino-1-(5-phospho-D-ribosyl)imidazole + S-Adenosyl-L-methionine => 4-Amino-2-methyl-5-phosphomethylpyrimidine + carbon monoxide + 5-Deoxyadenosine + Formate + 2 proton + L-methionine in the cytosol. 4-amino-2-methyl-5-phosphomethylpyrimidine synthetase, encoded by 316435.3.3938_16.peg.
- Adenylyl-[ThiS protein] + S-sulfanylcysteine-[IscS protein] + Nicotinamide adenine dinucleotide phosphate - reduced <=> AMP + HS-[IscS protein] + Nicotinamide adenine dinucleotide phosphate + Thiocarboxy-[ThiS protein] in the cytosol. tRNA uracil 4-sulfurtransferase, encoded by 316435.3.3240_15.peg.
- 1-deoxy-D-xylulose 5-phosphate + Iminoglycine + Thiocarboxy-[ThiS protein] <=> 2-[(2R,5Z)-2-Carboxy-4-methylthiazol-5(2H)-ylidene]ethyl phosphate + 2 Water + proton + [ThiS protein] in the cytosol. Thiazole synthase, encoded by 316435.3.3942.peg.
- ATP + L-cysteine + 1-deoxy-D-xylulose 5-phosphate + L-tyrosine => 4-Hydroxy-benzyl alcohol + 4-Methyl-5-(2-phosphoethyl)-thiazole + L-alanine + AMP + Carbon dioxide + Water + proton + Diphosphate in the cytosol. thiazole phosphate synthesis, encoded by ECOLIN_RS23020 and unknown gene and (WP_001166248.1 or ECOLIN_RS23025) and WP_000144571.1 and unknown gene and ECOLIN_RS23030.